Oscillatoria-nigro-viridis (paromita98/RECONSTRUCTION-OF-GENOME-SCALE-METABOLIC-MODEL): ubiquinol-6 biosynthesis from 4-hydroxybenzoate (eukaryotic)
Organism: an organism or community that the file does not name
13 reactions.

1. S-adenosyl-L-methionine:3-hexaprenyl-4,5-dihydroxylate O-methyltransferase, EC 2.1.1.114
   S-Adenosyl-L-methionine + 3-Hexaprenyl-4,5-dihydroxybenzoate <=> H+ + S-Adenosyl-homocysteine + 3-Hexaprenyl-4-hydroxy-5-methoxybenzoate  (cytosol)

2. S-adenosyl-L-methionine:2-nonaprenyl-3-methyl-5-hydroxy-6-methoxy-1,4-benzoquinone 3-O-methyltransferase, EC 2.1.1.64
   S-Adenosyl-L-methionine + 3-Demethylubiquinone-9 <=> S-Adenosyl-homocysteine + Ubiquinone-9  (cytosol)

3. 5-demethylubiquinone-8 methyltransferase, EC 2.1.1.64
   S-Adenosyl-L-methionine + 2-Octaprenyl-3-methyl-5-hydroxy-6-methoxy-1,4-benzoquinol <=> H+ + S-Adenosyl-homocysteine + Ubiquinol-8  (cytosol)

4. 3-demethylubiquinone-9 3-o-methyltransferase, EC 2.1.1.64
   S-Adenosyl-L-methionine + 2-Octaprenyl-3-methyl-5-hydroxy-6-methoxy-1,4-benzoquinone <=> H+ + S-Adenosyl-homocysteine + Ubiquinone-8  (cytosol)

5. S-adenosyl-L-methionine:2-hexaprenyl-3-methyl-5-hydroxy-6-methoxy-1,4-benzoquinone 3-O-methyltransferase, EC 2.1.1.114
   S-Adenosyl-L-methionine + 2-Hexaprenyl-3-methyl-5-hydroxy-6-methoxy-1,4-benzoquinone <=> S-Adenosyl-homocysteine + Ubiquinone-6  (cytosol)

6. S-adenosyl-L-methionine:3-Polyprenyl-4,5-dihydroxylate5-O-methyltransferase, EC 2.1.1.114
   S-Adenosyl-L-methionine + 3-Polyprenyl-4,5-dihydroxybenzoate <=> H+ + S-Adenosyl-homocysteine + 3-Polyprenyl-4-hydroxy-5-methoxybenzoate  (cytosol)

7. R08781, EC 2.1.1.64
   S-Adenosyl-L-methionine + 2-Polyprenyl-3-methyl-5-hydroxy-6-methoxy-1,4-benzoquinone <=> H+ + S-Adenosyl-homocysteine + Q  (cytosol)

8. rxn03391, EC 2.1.1.201
   S-Adenosyl-L-methionine + 2-Hexaprenyl-6-methoxy-1,4-benzoquinone => H+ + S-Adenosyl-homocysteine + 2-Hexaprenyl-3-methyl-6-methoxy-1,4-benzoquinone  (cytosol)

9. rxn03397_c0, EC 2.1.1.201
   S-Adenosyl-L-methionine + 2-Octaprenyl-6-methoxy-1,4-benzoquinone => H+ + S-Adenosyl-homocysteine + 2-Octaprenyl-3-methyl-6-methoxy-1,4-benzoquinone  (cytosol)

10. rxn03894, EC 2.5.1.39
   4-Hydroxybenzoate + all-trans-Hexaprenyl diphosphate => PPi + H+ + 3-Hexaprenyl-4-hydroxybenzoate  (cytosol)

11. solanesyl-diphosphate:4-hydroxybenzoate nonaprenyltransferase, EC 2.5.1.39
   4-Hydroxybenzoate + Solanesyl diphosphate => PPi + H+ + Nonaprenyl-4-hydroxybenzoate  (cytosol)

12. 2-Octaprenyl-6-methoxy-benzoquinol methylase, EC 2.1.1.201
   S-Adenosyl-L-methionine + 2-Octaprenyl-6-methoxy-1,4-benzoquinol => H+ + S-Adenosyl-homocysteine + 2-Octaprenyl3-methyl-6-methoxy- 1,4-benzoquinol  (cytosol)

13. R08774, EC 2.1.1.201
   S-Adenosyl-L-methionine + 2-Polyprenyl-6-methoxy-1,4-benzoquinone => H+ + S-Adenosyl-homocysteine + 2-Polyprenyl-3-methyl-6-methoxy-1,4-benzoquinone  (cytosol)